AGORA2 Clostridium paraputrificum AGR2156: Transport, extracellular (part 1 of 2)
Organism: Clostridium paraputrificum AGR2156
152 reactions and 161 genes.

1. 1,2 diacylglycerol transport (extracellular to cytoplasm, n-C18:0) (12DGR180ti)
   1,2-Diacyl-sn-glycerol (dioctadecanoyl, n-C18:0) [extracellular space] → 1,2-Diacyl-sn-glycerol (dioctadecanoyl, n-C18:0) [cytosol]

2. Acetaldehyde Reversible Transport (ACALDt)
   Acetaldehyde [extracellular space] ⇌ Acetaldehyde [cytosol]

3. N-acetylglucosamine transport via proton symport irreversible (ACGAMt2)
   N-acetyl-D-glucosamine [extracellular space] + proton [extracellular space] → N-acetyl-D-glucosamine [cytosol] + proton [cytosol]

4. N-Acetyl-D-glucosamine transport via PEP:Pyr PTS (ACGApts), EC 2.7.1.69
   N-acetyl-D-glucosamine [extracellular space] + Phosphoenolpyruvate [cytosol] → N-acetyl-D-glucosamine 6-phosphate(2-) [cytosol] + Pyruvate [cytosol]
   Genes: (g.208693.CDS.925 or g.208693.CDS.3268) and (g.208693.CDS.925 or g.208693.CDS.3268) and g.208693.CDS.1608 and g.208693.CDS.2165

5. acetate transporter (ACtr)
   Acetate [extracellular space] ⇌ Acetate [cytosol]

6. Adenosine Transport Cnt3 (ADNCNT3tc)
   Adenosine [extracellular space] + proton [extracellular space] ⇌ Adenosine [cytosol] + proton [cytosol]
   Genes: g.208693.CDS.2215

7. Adenosylcobalamin transport via ABC system (ADOCBLabc)
   Adenosylcobalamin [extracellular space] + ATP [cytosol] + Water [cytosol] → Adenosylcobalamin [cytosol] + ADP [cytosol] + proton [cytosol] + hydrogenphosphate [cytosol]
   Genes: (g.208693.CDS.1053 or g.208693.CDS.2644) and g.208693.CDS.2719 and g.208693.CDS.2603

8. L-alanyl-L-aspartate transport via ABC system (ALAASPabc)
   L-alanyl-L-aspartate [extracellular space] + ATP [cytosol] + Water [cytosol] → ADP [cytosol] + L-alanyl-L-aspartate [cytosol] + proton [cytosol] + hydrogenphosphate [cytosol]
   Genes: g.208693.CDS.1654 or g.208693.CDS.1514 or g.208693.CDS.1270 or (g.208693.CDS.1233 or g.208693.CDS.3330)

9. L-alanyl-L-glutamine transport via ABC system (ALAGLNabc)
   L-alanyl-L-glutamine [extracellular space] + ATP [cytosol] + Water [cytosol] → ADP [cytosol] + L-alanyl-L-glutamine [cytosol] + proton [cytosol] + hydrogenphosphate [cytosol]
   Genes: g.208693.CDS.1654 or g.208693.CDS.1514 or g.208693.CDS.1270 or (g.208693.CDS.3330 or g.208693.CDS.1233)

10. L-alanyl-L-glutamate transport via ABC system (ALAGLUabc)
   L-alanyl-L-glutamate [extracellular space] + ATP [cytosol] + Water [cytosol] → ADP [cytosol] + L-alanyl-L-glutamate [cytosol] + proton [cytosol] + hydrogenphosphate [cytosol]
   Genes: g.208693.CDS.1654 or g.208693.CDS.1514 or g.208693.CDS.1270 or (g.208693.CDS.1233 or g.208693.CDS.3330)

11. L-alanylglycine transport via ABC system (ALAGLYabc)
   L-alanylglycine [extracellular space] + ATP [cytosol] + Water [cytosol] → ADP [cytosol] + L-alanylglycine [cytosol] + proton [cytosol] + hydrogenphosphate [cytosol]
   Genes: g.208693.CDS.1654 or g.208693.CDS.1514 or g.208693.CDS.1270 or (g.208693.CDS.1233 or g.208693.CDS.3330)

12. L-alanyl-L-histidine transport via ABC system (ALAHISabc)
   L-alanyl-L-histidine [extracellular space] + ATP [cytosol] + Water [cytosol] → ADP [cytosol] + L-alanyl-L-histidine [cytosol] + proton [cytosol] + hydrogenphosphate [cytosol]
   Genes: g.208693.CDS.1654 or g.208693.CDS.1514 or g.208693.CDS.1270 or (g.208693.CDS.3330 or g.208693.CDS.1233)

13. L-alanyl-L-leucine transport via ABC system (ALALEUabc)
   L-alanyl-L-leucine [extracellular space] + ATP [cytosol] + Water [cytosol] → ADP [cytosol] + L-alanyl-L-leucine [cytosol] + proton [cytosol] + hydrogenphosphate [cytosol]
   Genes: g.208693.CDS.1654 or g.208693.CDS.1514 or g.208693.CDS.1270 or (g.208693.CDS.3330 or g.208693.CDS.1233)

14. L-alanyl-L-threonine transport via ABC system (ALATHRabc)
   L-alanyl-L-threonine [extracellular space] + ATP [cytosol] + Water [cytosol] → ADP [cytosol] + L-alanyl-L-threonine [cytosol] + proton [cytosol] + hydrogenphosphate [cytosol]
   Genes: g.208693.CDS.1654 or g.208693.CDS.1514 or g.208693.CDS.1270 or (g.208693.CDS.1233 or g.208693.CDS.3330)

15. L-Alanine Reversible Transport via Proton Symport (ALAt2r)
   L-alanine [extracellular space] + proton [extracellular space] ⇌ L-alanine [cytosol] + proton [cytosol]
   Genes: g.208693.CDS.1739

16. Allatoin transport in via proton symport (ALLTNt2r)
   Allantoin [extracellular space] + proton [extracellular space] ⇌ Allantoin [cytosol] + proton [cytosol]
   Genes: g.208693.CDS.622

17. arbutin transport via PEP:Pyr PTS (ARBTpts)
   Arbutin [extracellular space] + Phosphoenolpyruvate [cytosol] → Arbutin 6-phosphate [cytosol] + Pyruvate [cytosol]
   Genes: (g.208693.CDS.2914 or g.208693.CDS.1387 or g.208693.CDS.523 or g.208693.CDS.2838 or g.208693.CDS.1440 or g.208693.CDS.569 or g.208693.CDS.2167) and (g.208693.CDS.1440 or g.208693.CDS.569 or g.208693.CDS.2167 or g.208693.CDS.2914 or g.208693.CDS.1387 or g.208693.CDS.523 or g.208693.CDS.2838) and (g.208693.CDS.2167 or g.208693.CDS.569 or g.208693.CDS.1440 or g.208693.CDS.1387 or g.208693.CDS.523 or g.208693.CDS.2838 or g.208693.CDS.2914) and g.208693.CDS.1608 and g.208693.CDS.2165

18. Biotin transport via ABC system (BTNabc)
   ATP [cytosol] + Biotin [extracellular space] + Water [cytosol] → ADP [cytosol] + Biotin [cytosol] + proton [cytosol] + hydrogenphosphate [cytosol]
   Genes: g.208693.CDS.2301

19. butanesulfonate transport via ABC system (BUTSO3abc)
   ATP [cytosol] + butanesulfonate [extracellular space] + Water [cytosol] → ADP [cytosol] + butanesulfonate [cytosol] + proton [cytosol] + hydrogenphosphate [cytosol]
   Genes: unknown genes and g.208693.CDS.2461

20. Butyrate Transport via Proton Symport, Reversible (BUTt2r)
   Butyrate [extracellular space] + proton [extracellular space] ⇌ Butyrate [cytosol] + proton [cytosol]

21. Lysine/Cadaverine antiporter (CADVt)
   1,5-Diaminopentane [cytosol] + proton [extracellular space] + L-lysine [extracellular space] ⇌ 1,5-Diaminopentane [extracellular space] + proton [cytosol] + L-lysine [cytosol]
   Genes: g.208693.CDS.298

22. Calcium transport via proton antiport, irreversible (CAt4i)
   calcium(2+) [extracellular space] + proton [cytosol] → calcium(2+) [cytosol] + proton [extracellular space]

23. Cob(1)alamin transport via ABC system (CBL1abc), EC 3.6.3.33
   ATP [cytosol] + Cob(I)alamin [extracellular space] + Water [cytosol] → ADP [cytosol] + Cob(I)alamin [cytosol] + proton [cytosol] + hydrogenphosphate [cytosol]
   Genes: g.208693.CDS.2603 and g.208693.CDS.2719 and unknown gene and (g.208693.CDS.1053 or g.208693.CDS.2644)

24. Cob(II)alamin transport via ABC system (CBL2abc)
   ATP [cytosol] + Cob(II)alamin [extracellular space] + Water [cytosol] → ADP [cytosol] + Cob(II)alamin [cytosol] + proton [cytosol] + hydrogenphosphate [cytosol]
   Genes: g.208693.CDS.2719 and g.208693.CDS.2603 and (g.208693.CDS.1053 or g.208693.CDS.2644)

25. cadmium transport out via ABC system (CD2abc1), EC 3.6.3.3, 3.6.3.46
   ATP [cytosol] + Cadmium [cytosol] + Water [cytosol] → ADP [cytosol] + Cadmium [extracellular space] + proton [cytosol] + hydrogenphosphate [cytosol]
   Genes: g.208693.CDS.129 or g.208693.CDS.3048

26. cellobiose transport via PEPPyr PTS (CELBpts)
   cellobiose [extracellular space] + Phosphoenolpyruvate [cytosol] → 6-Phospho-beta-D-glucosyl-(1,4)-D-glucose [cytosol] + Pyruvate [cytosol]
   Genes: ((g.208693.CDS.1591 or g.208693.CDS.1045 or g.208693.CDS.79 or g.208693.CDS.1693 or g.208693.CDS.683 or g.208693.CDS.761 or g.208693.CDS.1082 or g.208693.CDS.2492 or g.208693.CDS.2252 or g.208693.CDS.472 or g.208693.CDS.2054 or g.208693.CDS.1457 or g.208693.CDS.2661 or g.208693.CDS.287 or g.208693.CDS.1901 or g.208693.CDS.2891) and (g.208693.CDS.1052 or g.208693.CDS.1671 or g.208693.CDS.3387 or g.208693.CDS.139)) or (g.208693.CDS.1924 or g.208693.CDS.3310 or g.208693.CDS.2924 or g.208693.CDS.1787 or g.208693.CDS.2509 or g.208693.CDS.1476 or g.208693.CDS.2730)

27. L-cysteinylglycine transport via ABC system (CGLYabc)
   ATP [cytosol] + L-cysteinylglycine [extracellular space] + Water [cytosol] → ADP [cytosol] + L-cysteinylglycine [cytosol] + proton [cytosol] + hydrogenphosphate [cytosol]
   Genes: g.208693.CDS.1654 or g.208693.CDS.1514 or g.208693.CDS.1270 or (g.208693.CDS.3330 or g.208693.CDS.1233)

28. choline transport via proton symport, reversible (CHLt2r)
   Choline [extracellular space] + proton [extracellular space] ⇌ Choline [cytosol] + proton [cytosol]

29. CO2 Transporter via Diffusion (CO2t)
   Carbon dioxide [extracellular space] ⇌ Carbon dioxide [cytosol]

30. cobalt transport in/out via permease (no H+) (COBALTt5)
   Co2+ [cytosol] ⇌ Co2+ [extracellular space]
   Genes: g.208693.CDS.3382

31. chromate transport out via proton antiport (CRO4t3)
   chromate [cytosol] + proton [extracellular space] ⇌ chromate [extracellular space] + proton [cytosol]
   Genes: g.208693.CDS.2744 or g.208693.CDS.2908

32. cytosine transport in via proton symport (CSNt2)
   cytosine [extracellular space] + proton [extracellular space] → cytosine [cytosol] + proton [cytosol]
   Genes: g.208693.CDS.622

33. Cytidine Transport in via Proton Symport, Reversible (CYTDt2r)
   Cytidine [extracellular space] + proton [extracellular space] ⇌ Cytidine [cytosol] + proton [cytosol]
   Genes: g.208693.CDS.2215

34. deoxyadenosine transport in via proton symport reversible (DADNt2r)
   2-deoxyadenosine [extracellular space] + proton [extracellular space] ⇌ 2-deoxyadenosine [cytosol] + proton [cytosol]
   Genes: unknown gene and g.208693.CDS.2215

35. D-Alanine Transport via Proton Symport (DALAt2r)
   D-alanine [extracellular space] + proton [extracellular space] ⇌ D-alanine [cytosol] + proton [cytosol]
   Genes: g.208693.CDS.1739

36. deoxycytidine transport in via proton symport reversible (DCYTt2r)
   Deoxycytidine [extracellular space] + proton [extracellular space] ⇌ Deoxycytidine [cytosol] + proton [cytosol]
   Genes: g.208693.CDS.2215

37. 2-dehydro-3-deoxy-D-gluconate transport via proton symport, reversible (DDGLCNt2r)
   2-Dehydro-3-deoxy-D-gluconate [extracellular space] + proton [extracellular space] ⇌ 2-Dehydro-3-deoxy-D-gluconate [cytosol] + proton [cytosol]
   Genes: g.208693.CDS.1245

38. deoxyguanosine transport in via proton symport (DGSNt2)
   Deoxyguanosine [extracellular space] + proton [extracellular space] → Deoxyguanosine [cytosol] + proton [cytosol]
   Genes: g.208693.CDS.2215

39. deoxyinosine transport in via proton symport (DINSt2)
   Deoxyinosine [extracellular space] + proton [extracellular space] → Deoxyinosine [cytosol] + proton [cytosol]
   Genes: g.208693.CDS.2215

40. deoxyuridine transport in via proton symport (DURIt2)
   Deoxyuridine [extracellular space] + proton [extracellular space] → Deoxyuridine [cytosol] + proton [cytosol]
   Genes: g.208693.CDS.2215

41. Ethanolamine transport in via proton symport (ETHAt2)
   Ethanolamine [extracellular space] + proton [extracellular space] → Ethanolamine [cytosol] + proton [cytosol]
   Genes: g.208693.CDS.3325

42. ethanesulfonate transport via ABC system (ETHSO3abc)
   ATP [cytosol] + ethanesulfonate [extracellular space] + Water [cytosol] → ADP [cytosol] + ethanesulfonate [cytosol] + proton [cytosol] + hydrogenphosphate [cytosol]
   Genes: g.208693.CDS.2461 and unknown genes

43. ethanol reversible transport via proton symport (ETOHt2r)
   Ethanol [extracellular space] + proton [extracellular space] ⇌ Ethanol [cytosol] + proton [cytosol]

44. iron (II) transport via ABC system (FE2abc)
   ATP [cytosol] + Fe2+ [extracellular space] + Water [cytosol] → ADP [cytosol] + Fe2+ [cytosol] + proton [cytosol] + hydrogenphosphate [cytosol]
   Genes: g.208693.CDS.2442 or g.208693.CDS.2465 or g.208693.CDS.2975

45. iron (III) transport via ABC system (FE3abc), EC 3.6.3.30
   ATP [cytosol] + Fe3+ [extracellular space] + Water [cytosol] → ADP [cytosol] + Fe3+ [cytosol] + proton [cytosol] + hydrogenphosphate [cytosol]

46. Ferrichrome transport via ABC module (FECRMabc)
   ATP [cytosol] + Ferrichrome [extracellular space] + Water [cytosol] → ADP [cytosol] + Ferrichrome [cytosol] + proton [cytosol] + hydrogenphosphate [cytosol]
   Genes: unknown gene and g.208693.CDS.355 and unknown gene

47. formate transport via diffusion (FORt)
   Formate [extracellular space] ⇌ Formate [cytosol]

48. D-fructose transport via PEP:Pyr PTS (FRUpts)
   D-Fructose [extracellular space] + Phosphoenolpyruvate [cytosol] → D-Fructose 1-phosphate [cytosol] + Pyruvate [cytosol]
   Genes: (g.208693.CDS.2782 or g.208693.CDS.1472) and g.208693.CDS.2165 and g.208693.CDS.1472 and g.208693.CDS.1608 and (g.208693.CDS.1472 or g.208693.CDS.2782)

49. fumarate irreversible transport via symport (FUMt2)
   Fumarate [extracellular space] + proton [extracellular space] → Fumarate [cytosol] + proton [cytosol]

50. Galactitol transport via PEP:Pyr PTS (GALTpts)
   galactitol [extracellular space] + Phosphoenolpyruvate [cytosol] → Galactitol 1-phosphate [cytosol] + Pyruvate [cytosol]
   Genes: unknown genes and g.208693.CDS.2165 and unknown gene and g.208693.CDS.1608

51. D-galactose transport via ABC system (GALabc), EC 3.6.3.17
   ATP [cytosol] + D-Galactose [extracellular space] + Water [cytosol] → ADP [cytosol] + D-Galactose [cytosol] + proton [cytosol] + hydrogenphosphate [cytosol]
   Genes: g.208693.CDS.279 and g.208693.CDS.177 and (g.208693.CDS.92 or g.208693.CDS.424)

52. D-glucosamine transport via PEP:Pyr PTS (GAMpts)
   D-Glucosamine [extracellular space] + Phosphoenolpyruvate [cytosol] → D-Glucosamine 6-phosphate [cytosol] + Pyruvate [cytosol]
   Genes: g.208693.CDS.1608 and g.208693.CDS.2165

53. Glycoaldehydye reversible transport (GCALDt)
   glycolaldehyde [extracellular space] ⇌ glycolaldehyde [cytosol]

54. D-glucose transport via ABC system (GLCabc), EC 3.6.3.17
   ATP [cytosol] + D-glucose [extracellular space] + Water [cytosol] → ADP [cytosol] + D-glucose [cytosol] + proton [cytosol] + hydrogenphosphate [cytosol]

55. D-glucose transport via PEP:Pyr PTS (GLCpts)
   D-glucose [extracellular space] + Phosphoenolpyruvate [cytosol] → D-Glucose 6-phosphate [cytosol] + Pyruvate [cytosol]
   Genes: (g.208693.CDS.3393 and g.208693.CDS.3393 and (g.208693.CDS.3441 or g.208693.CDS.3393)) or (g.208693.CDS.1608 and g.208693.CDS.3393 and g.208693.CDS.2165 and g.208693.CDS.3393 and (g.208693.CDS.3393 or g.208693.CDS.3441)) or ((g.208693.CDS.1480 or g.208693.CDS.1256 or g.208693.CDS.2967 or g.208693.CDS.3245) and (g.208693.CDS.1256 or g.208693.CDS.2967 or g.208693.CDS.3245 or g.208693.CDS.1480))

56. L-glutamate transport via proton symport, reversible (GLUt2r)
   L-glutamate [extracellular space] + proton [extracellular space] ⇌ L-glutamate [cytosol] + proton [cytosol]
   Genes: g.208693.CDS.1942 or g.208693.CDS.2935

57. Glycyl-L-asparagine transport via ABC system (GLYASNabc)
   ATP [cytosol] + Glycyl-L-asparagine [extracellular space] + Water [cytosol] → ADP [cytosol] + Glycyl-L-asparagine [cytosol] + proton [cytosol] + hydrogenphosphate [cytosol]
   Genes: g.208693.CDS.1654 or g.208693.CDS.1514 or g.208693.CDS.1270 or (g.208693.CDS.1233 or g.208693.CDS.3330)

58. Glycyl-L-aspartate transport via ABC system (GLYASPabc)
   ATP [cytosol] + Glycyl-L-aspartate [extracellular space] + Water [cytosol] → ADP [cytosol] + Glycyl-L-aspartate [cytosol] + proton [cytosol] + hydrogenphosphate [cytosol]
   Genes: g.208693.CDS.1654 or g.208693.CDS.1514 or g.208693.CDS.1270 or (g.208693.CDS.3330 or g.208693.CDS.1233)

59. Glycine betaine transport via ABC system (GLYBabc)
   ATP [cytosol] + glycine betaine [extracellular space] + Water [cytosol] → ADP [cytosol] + glycine betaine [cytosol] + proton [cytosol] + hydrogenphosphate [cytosol]
   Genes: g.208693.CDS.2693 or g.208693.CDS.2523

60. sn-Glycerol 3-phosphate transport via ABC system (GLYC3Pabc), EC 3.6.3.20
   ATP [cytosol] + Glycerol 3-phosphate [extracellular space] + Water [cytosol] → ADP [cytosol] + Glycerol 3-phosphate [cytosol] + proton [cytosol] + hydrogenphosphate [cytosol]
   Genes: (g.208693.CDS.2190 or g.208693.CDS.2312) or g.208693.CDS.2488

61. Gly-Cys ABC transporter (GLYCYSabc)
   ATP [cytosol] + Gly-Cys [extracellular space] + Water [cytosol] → ADP [cytosol] + Gly-Cys [cytosol] + proton [cytosol] + hydrogenphosphate [cytosol]
   Genes: g.208693.CDS.1654 or g.208693.CDS.1514 or g.208693.CDS.1270 or (g.208693.CDS.3330 or g.208693.CDS.1233)

62. Glycyl-L-glutamine transport via ABC system (GLYGLNabc)
   ATP [cytosol] + Glycyl-L-glutamine [extracellular space] + Water [cytosol] → ADP [cytosol] + Glycyl-L-glutamine [cytosol] + proton [cytosol] + hydrogenphosphate [cytosol]
   Genes: g.208693.CDS.1654 or g.208693.CDS.1514 or g.208693.CDS.1270 or (g.208693.CDS.3330 or g.208693.CDS.1233)

63. Glycyl-L-glutamate transport via ABC system (GLYGLUabc)
   ATP [cytosol] + Glycyl-L-glutamate [extracellular space] + Water [cytosol] → ADP [cytosol] + Glycyl-L-glutamate [cytosol] + proton [cytosol] + hydrogenphosphate [cytosol]
   Genes: g.208693.CDS.1654 or g.208693.CDS.1514 or g.208693.CDS.1270 or (g.208693.CDS.3330 or g.208693.CDS.1233)

64. Transport of Glycylleucine by the Apical Pept1 Amino Acid Transporters (GLYLEUPEPT1tc)
   Glycylleucine [extracellular space] + proton [extracellular space] → Glycylleucine [cytosol] + proton [cytosol]
   Genes: g.208693.CDS.1654 or g.208693.CDS.1514 or g.208693.CDS.1270 or (g.208693.CDS.1233 or g.208693.CDS.3330)

65. Glycyl-L-methionine transport via ABC system (GLYMETabc)
   ATP [cytosol] + Glycyl-L-methionine [extracellular space] + Water [cytosol] → ADP [cytosol] + Glycyl-L-methionine [cytosol] + proton [cytosol] + hydrogenphosphate [cytosol]
   Genes: g.208693.CDS.1654 or g.208693.CDS.1514 or g.208693.CDS.1270 or (g.208693.CDS.3330 or g.208693.CDS.1233)

66. Glycyl-L-phenylalanine transport via ABC system (GLYPHEabc)
   ATP [cytosol] + Glycylphenylalanine [extracellular space] + Water [cytosol] → ADP [cytosol] + Glycylphenylalanine [cytosol] + proton [cytosol] + hydrogenphosphate [cytosol]
   Genes: g.208693.CDS.1654 or g.208693.CDS.1514 or g.208693.CDS.1270 or (g.208693.CDS.3330 or g.208693.CDS.1233)

67. Glycyl-L-proline transport via ABC system (GLYPROabc)
   ATP [cytosol] + Glycylproline [extracellular space] + Water [cytosol] → ADP [cytosol] + Glycylproline [cytosol] + proton [cytosol] + hydrogenphosphate [cytosol]
   Genes: g.208693.CDS.1654 or g.208693.CDS.1514 or g.208693.CDS.1270 or (g.208693.CDS.3330 or g.208693.CDS.1233)

68. Glycyl-L-tyrosine transport via ABC system (GLYTYRabc)
   ATP [cytosol] + Glycyl-L-tyrosine [extracellular space] + Water [cytosol] → ADP [cytosol] + Glycyl-L-tyrosine [cytosol] + proton [cytosol] + hydrogenphosphate [cytosol]
   Genes: g.208693.CDS.1654 or g.208693.CDS.1514 or g.208693.CDS.1270 or (g.208693.CDS.1233 or g.208693.CDS.3330)

69. guanine transport in via proton symport (GUAt2)
   Guanine [extracellular space] + proton [extracellular space] → Guanine [cytosol] + proton [cytosol]

70. H2O Transport via Diffusion (H2Ot)
   Water [extracellular space] ⇌ Water [cytosol]

71. hydrogen transport (H2td)
   Hydrogen [cytosol] ⇌ Hydrogen [extracellular space]

72. Heme transport via ABC system (HEMEti), EC 3.6.3.41
   ATP [cytosol] + Water [cytosol] + Protoheme [extracellular space] → ADP [cytosol] + proton [cytosol] + Protoheme [cytosol] + hydrogenphosphate [cytosol]

73. hexanesulfonate transport via ABC system (HEXSabc)
   ATP [cytosol] + Water [cytosol] + hexanesulfonate [extracellular space] → ADP [cytosol] + proton [cytosol] + hexanesulfonate [cytosol] + hydrogenphosphate [cytosol]
   Genes: unknown gene and g.208693.CDS.2461 and unknown gene

74. Mercury (Hg+2) ABC transporter (HG2abc)
   ATP [cytosol] + Water [cytosol] + Hg2+ [cytosol] → ADP [cytosol] + proton [cytosol] + Hg2+ [extracellular space] + hydrogenphosphate [cytosol]
   Genes: g.208693.CDS.129 or g.208693.CDS.3048